Gut microbiome atlas model msp_0133, a genome-scale metabolic model of Coprococcus sp. 2789STDY5608819 / [Clostridium] sp. CAG:264 (metagenomic species pangenome msp_0133): subsystems with one or two reactions
The model file names no subsystems; reactions are grouped by the subsystem or pathway that their identifiers have in BiGG, VMH, KEGG or MetaCyc, so a group may be only a fragment of its pathway.

(aminomethyl)phosphonate degradation
1. Pyrophosphate phosphohydrolase, EC 3.6.1.1
   H2O + PPi -> 2 Phosphate + 2 H+  (cytosol)

pyruvate fermentation to acetate and lactate I
1. pyruvate:NAD+ 2-oxidoreductase (CoA-acetylating), EC 1.2.4.1, 1.8.1.4, 2.3.1.12, 1.2.1.51
   NAD + CoA + Pyruvate -> NADH + CO2 + Acetyl-CoA  (cytosol)

superoxide radicals degradation
1. Superoxide:superoxide oxidoreductase, EC 1.15.1.1
   2 O2- -> O2 + H2O2  (cytosol)

glucose and glucose-1-phosphate degradation
1. D-Glucose-1-phosphate phosphohydrolase, EC 3.1.3.10
   H2O + Glucose-1-phosphate -> Phosphate + D-Glucose + H+  (cytosol)

Synthesis and degradation of ketone bodies
1. Succinyl-CoA:3-oxo-acid CoA-transferase, EC 2.8.3.5
   Succinyl-CoA + Acetoacetate <-> Succinate + Acetoacetyl-CoA  (cytosol)
2. (S)-3-Hydroxy-3-methylglutaryl-CoA acetoacetyl-CoA-lyase, EC 2.3.3.10, 4.1.3.5
   H2O + Acetyl-CoA + Acetoacetyl-CoA -> CoA + H+ + HMG-CoA  (cytosol)

superpathway of chorismate metabolism
1. GTP 7,8-8,9-dihydrolase, EC 3.5.4.16
   H2O + GTP -> Formate + H+ + 7,8-Dihydroneopterin 3'-triphosphate  (cytosol)

S-methyl-5-thio-alpha-D-ribose 1-phosphate degradation II
1. O-Acetyl-L-homoserine acetate-lyase (adding methanethiol), EC 2.5.1.49, 4.2.99.10
   MTTL + O-Acetyl-L-homoserine -> Acetate + L-Methionine + H+  (cytosol)

Dioxin degradation
1. salicylate,NADH:oxygen oxidoreductase (1-hydroxylating,, EC 1.14.13.1
   NADH + O2 + 2 H+ + SALC -> H2O + NAD + CO2 + Catechol  (cytosol)

D-sorbitol biosynthesis I
1. D-Sorbitol 6-phosphate:NADP+ 1-oxidoreductase, EC 1.1.1.200
   NADPH + H+ + D-glucose-6-phosphate -> NADP + Sorbitol 6-phosphate  (cytosol)

beta-alanine biosynthesis II
1. Propanoate:CoA ligase (AMP-forming), EC 6.2.1.17, 6.2.1.1
   ATP + CoA + H+ + Propionate -> PPi + AMP + Propionyl-CoA  (cytosol)

Carbon fixation in photosynthetic organisms
1. D-Fructose 6-phosphate:D-glyceraldehyde-3-phosphate glycolaldehyde, EC 2.2.1.1
   D-fructose-6-phosphate + Glyceraldehyde3-phosphate <-> D-Xylulose5-phosphate + D-Erythrose4-phosphate  (cytosol)
2. Sedoheptulose 1,7-bisphosphate D-glyceraldehyde-3-phosphate-lyase, EC 4.1.2.13
   Sedoheptulose 1,7-bisphosphate <-> Glycerone-phosphate + D-Erythrose4-phosphate  (cytosol)

Toluene degradation
1. 4-hydroxybenzaldehyde:NAD+ oxidoreductase, EC 1.2.1.28, 1.2.1.64, 1.2.1.67
   H2O + NAD + p-Hydroxybenzaldehyde -> NADH + 2 H+ + 4-Hydroxybenzoate  (cytosol)

succinoglycan biosynthesis
1. UDP galactose:undecaprenyl-phosphate galactose phosphotransferase, EC 2.7.8.6
   UDP-galactose + Undecaprenylphosphate <-> UMP + alpha-D-Galactosyl-diphosphoundecaprenol  (cytosol)

4-hydroxyphenylacetate degradation
1. 4-hydroxy-2-oxo-heptandioate succinate semialdehyde-lyase, EC 4.1.2.-
   4-Hydroxy-2-ketopimelate <-> Pyruvate + 4-Oxobutanoate  (cytosol)

L-idonate degradation
1. D-Gluconate:NAD+ 5-oxidoreductase, EC 1.1.1.69
   NADH + H+ + 5-Dehydrogluconate -> NAD + GLCN  (cytosol)
2. D-Gluconate:NADP+ 5-oxidoreductase, EC 1.1.1.69
   NADPH + H+ + 5-Dehydrogluconate -> NADP + GLCN  (cytosol)

sedoheptulose bisphosphate bypass
1. ATP:Sedoheptulose 7-phosphate 1-phosphotransferase, EC 2.7.1.11
   ATP + Sedoheptulose7-phosphate -> ADP + Sedoheptulose 1,7-bisphosphate  (cytosol)

L-lysine biosynthesis I
1. L-Aspartate-4-semialdehyde hydro-lyase (adding pyruvate and, EC 4.2.1.52
   Pyruvate + L-Aspartate4-semialdehyde -> 2 H2O + H+ + Dihydrodipicolinate  (cytosol)

C5-Branched dibasic acid metabolism
1. Itaconate:CoA ligase (ADP-forming), EC 6.2.1.5
   ATP + CoA + Itaconate <-> ADP + Phosphate + Itaconyl-CoA  (cytosol)
2. Succinyl-CoA:citramalate CoA-transferase, EC 2.8.3.7
   Succinyl-CoA + Itaconate <-> Succinate + Itaconyl-CoA  (cytosol)

Tropane, piperidine and pyridine alkaloid biosynthesis
1. pseudotropine:NADP+ 3-oxidoreductase, EC 1.1.1.206, 1.1.1.236
   NADPH + H+ + Tropinone -> NADP + Tropine  (cytosol)

Furfural degradation
1. 2-Furoate:CoA ligase (AMP-forming), EC 6.2.1.31
   ATP + CoA + H+ + 2-Furoate -> PPi + AMP + 2-Furoyl-CoA  (cytosol)

methylglyoxal degradation VI
1. (R)-Propane-1,2-diol:NAD+ oxidoreductase, EC 1.1.1.77
   NADH + H+ + D-Lactaldehyde -> NAD + (R)-1,2-Propanediol  (cytosol)

superpathway of seleno-compound metabolism
1. O3-Acetyl-L-serine acetate-lyase (adding hydrogen sulfide), EC 2.5.1.47
   O-Acetyl-L-serine + Selenide <-> Acetate + H+ + Selenocysteine  (cytosol)

Caprolactam degradation
1. epsilon-Caprolactone lactonohydrolase, EC 3.1.1.17
   H2O + 2-Oxepanone -> H+ + 6-Hydroxyhexanoate  (cytosol)

Steroid hormone biosynthesis
1. Estrone 3-sulfate sulfohydrolase, EC 3.1.6.1
   H2O + Estrone 3-sulfate -> Sulfate + H+ + Estrone  (cytosol)

D-Arginine and D-ornithine metabolism
1. D-threo-2,4-diaminopentanoate:NADP+ oxidoreductase(phosphorylating), EC 1.2.1.12, 1.4.1.12
   H2O + NADP + 2,4-Diaminopentanoate <-> NADPH + NH3 + H+ + 2-Amino-4-oxopentanoate  (cytosol)

enterobacterial common antigen biosynthesis
1. dTDP-4-amino-4,6-dideoxy-D-galactose:2-oxoglutarate aminotransferase, EC 2.6.1.59, 2.6.1.33
   2-Oxoglutarate + dTDP-4-amino-4,6-dideoxy-D-galactose -> L-Glutamate + dTDP-4-oxo-6-deoxy-D-glucose  (cytosol)
2. UDP-N-acetylglucosamine:undecaprenylphosphate N-acetylglucosamine -1-phosphate transferase, EC 2.7.8.33
   UDP-N-acetylglucosamine + Undecaprenylphosphate <-> UMP + Undecaprenyl diphospho N-acetyl-glucosamine  (cytosol)

lactose degradation II
1. 3-Ketolactose galactohydrolase, EC 3.2.1.23
   H2O + 3-Ketolactose -> beta-D-Glucose + 3-Keto-beta-D-galactose  (cytosol)

poly(ribitol phosphate) wall teichoic acid biosynthesis I (B. subtilis)
1. UDP-N-acetyl-D-mannosamine:N-acetyl-beta-D-, EC 2.4.1.187
   UDP-N-acetyl-D-mannosamine + Undecaprenyl diphospho N-acetyl-glucosamine <-> UDP + N-Acetyl-beta-D-mannosaminyl-1,4-N-acetyl-D- glucosaminyldiphosphoundecaprenol  (cytosol)

acetyl-CoA fermentation to butanoate II
1. (S)-3-Hydroxybutanoyl-CoA:NADP+ oxidoreductase, EC 1.1.1.157
   NADPH + H+ + Acetoacetyl-CoA -> NADP + 3-Hydroxybutanoyl-CoA  (cytosol)

unsaturated, even numbered fatty acid beta-oxidation
1. rxn03874, EC 4.2.1.17
   H2O + Crotonyl-CoA <-> 3-Hydroxybutanoyl-CoA  (cytosol)

Polycyclic aromatic hydrocarbon degradation
1. rxn03906, EC 1.14.13.1
   NADH + O2 + 2 H+ + 1-Hydroxy-2-naphthoate -> H2O + NAD + CO2 + 1,2-Naphthalenediol  (cytosol)

Butirosin and neomycin biosynthesis
1. FMNH2:NAD+ oxidoreductase, EC 1.5.1.29
   NADH + FMN + H+ -> NAD + FMNH2  (cytosol)
2. FMNH2:NADP+ oxidoreductase, EC 1.5.1.29
   NADPH + FMN + H+ -> NADP + FMNH2  (cytosol)

Isoflavonoid biosynthesis
1. vestitone:NADP+ oxidoreductase, EC 1.3.1.45
   NADPH + H+ + 2'-Hydroformononetin <-> NADP + Vestitone  (cytosol)

Biosynthesis of ansamycins
1. sedoheptulose-7-phosphate:D-glyceraldehyde-3-phosphate, EC 2.2.1.1
   ribose-5-phosphate + Aminofructose 6-phosphate -> Sedoheptulose7-phosphate + Iminoerythrose 4-phosphate  (cytosol)

Metabolism of xenobiotics by cytochrome P450
1. 1,2-Dihydronaphthalene-1,2-diol dehydrogenase, EC 1.3.1.20
   NADP + 1,2-Dihydronaphthalene-1,2-diol -> NADPH + H+ + 1,2-Naphthalenediol  (cytosol)

colanic acid building blocks biosynthesis
1. rxn04865, EC 1.1.1.271
   GDP-4-dehydro-D-rhamnose <-> GDP-4-keto-6-L-deoxygalactose  (cytosol)

adenosylcobalamin biosynthesis II (aerobic)
1. S-adenosyl-L-methionine:precorrin-1 C-methyltransferase, EC 2.1.1.107
   S-Adenosyl-homocysteine + H+ + Precorrin 2 -> S-Adenosyl-L-methionine + Precorrin 1  (cytosol)
2. S-adenosyl-L-methionine:uroporphyrinogen-III C-methyltransferase, EC 2.1.1.107
   S-Adenosyl-homocysteine + H+ + Precorrin 1 -> S-Adenosyl-L-methionine + UroporphyrinogenIII  (cytosol)

glycine betaine biosynthesis IV (from glycine)
1. S-adenosyl-L-methionine:sarcosine N-methyltransferase, EC 2.1.1.156, 2.1.1.157
   S-Adenosyl-L-methionine + Sarcosine -> S-Adenosyl-homocysteine + H+ + Dimethylglycine  (cytosol)

superpathway of L-arginine and L-ornithine degradation
1. rxn05118, EC 2.6.1.82
   4-Aminobutanal -> H2O + 1-Pyrroline  (cytosol)

long-chain fatty acid activation
1. fatty-acid--CoA ligase (tetradecanoate), EC 6.2.1.3
   ATP + CoA + H+ + Myristic acid -> PPi + AMP + Myristoyl-CoA  (cytosol)

N-Glycan biosynthesis
1. GDPmannose:dolichyl-phosphate O-beta-D-mannosyltransferase, EC 2.4.1.83
   GDP-mannose + Dolichyl phosphate <-> GDP + Dolichyl phosphate D-mannose  (cytosol)

S-adenosyl-L-methionine cycle I
1. S-(5-deoxy-D-ribos-5-yl)-L-homocysteine homocysteine-lyase, EC 4.4.1.21
   S-Ribosylhomocysteine -> Homocysteine + 4-5-dihydroxy-2-3-pentanedione  (cytosol)

Glycosphingolipid biosynthesis - ganglio series
1. N-Acetyl-D-galactosaminyl-(N-acetylneuraminyl)-D-galactosyl-D-, EC 3.2.1.52
   H2O + GM2 -> N-Acetyl-D-chondrosamine + GM3  (cytosol)

arsenate detoxification I (glutaredoxin)
1. S-adenosyl-L-methionine:methylarsonite As-methyltransferase, EC 2.1.1.137
   S-Adenosyl-L-methionine + Methylarsonite <-> S-Adenosyl-homocysteine + 2 H+ + Cacodylate  (cytosol)

Penicillin and cephalosporin biosynthesis
1. Penicillin hydrolase, EC 3.5.2.6
   H2O + Penam -> H+ + Penicilloic acid  (cytosol)

UREA CYCLE
1. rxn07456, EC 6.3.5.5
   2 ATP + NH3 + H2CO3 -> 2 ADP + Phosphate + H+ + Carbamoylphosphate  (cytosol)

vancomycin resistance I
1. D-Ala-D-Ala dipeptidase, EC 3.4.13.22, 3.4.17.14
   H2O + Ala-Ala <-> 2 D-Alanine  (cytosol)

Lipoic acid metabolism
1. ATP:lipoate adenylyltransferase, EC 2.7.7.63
   ATP + H+ + Lipoate <-> PPi + Lipoyl-AMP  (cytosol)
2. rxn07585, EC 2.7.7.63
   Lipoyl-AMP + Apoprotein -> AMP + H+ + Protein N6-(lipoyl)lysine  (cytosol)

Styrene degradation
1. phenylacetonitrile aminohydrolase, EC 3.5.5.1
   NH3 + PACT -> 2 H2O + H+ + Benzyl cyanide  (cytosol)

Geraniol degradation
1. 3-hydroxy-5-methylhex-4-enoyl-CoA hydro-lyase, EC 4.2.1.17
   H2O + (2E)-5-Methylhexa-2,4-dienoyl-CoA -> 3-Hydroxy-5-methylhex-4-enoyl-CoA  (cytosol)
2. geranoyl-CoA:carbon-dioxide ligase (ADP-forming), EC 6.4.1.5
   ATP + H2CO3 + Geranoyl-CoA <-> ADP + Phosphate + H+ + Isohexenyl-glutaconyl-CoA  (cytosol)

superpathway of fatty acid biosynthesis II (plant)
1. enoyl-[acyl-carrier-protein] reductase (NADH) (n-C16:0), EC 1.3.1.9
   NADH + H+ + (2E)-Hexadecenoyl-[acp] -> NAD + Palmitoyl-ACP  (cytosol)
2. fatty-acyl-ACP hydrolase, EC 3.1.2.14
   H2O + Palmitoyl-ACP -> H+ + Palmitate + ACP  (cytosol)

palmitate biosynthesis I (animals and fungi)
1. enoyl-[acyl-carrier-protein] reductase (NADPH) (n-C16:0), EC 1.3.1.10
   NADPH + H+ + (2E)-Hexadecenoyl-[acp] -> NADP + Palmitoyl-ACP  (cytosol)

superpathway of branched chain amino acid biosynthesis
1. ketol-acid reductoisomerase (2-Acetolactate), EC 1.1.1.86
   NADPH + H+ + 2-Aceto-2-hydroxybutanoate -> NADP + 2,3-Dihydroxy-3-methylvalerate  (cytosol)

spermine and spermidine degradation I
1. Spermidine acetyltransferase, EC 2.3.1.57
   Acetyl-CoA + Spermidine -> CoA + H+ + N1-Acetylspermidine  (cytosol)

superpathway of phospholipid biosynthesis I (bacteria)
1. stearoyl-glycerol-3-phosphate O-acyltransferase, EC 2.3.1.15
   Glycerol-3-phosphate + strcoa -> CoA + 1-octadecanoyl-sn-glycerol 3-phosphate  (cytosol)

fructoselysine and psicoselysine degradation
1. rxn11510, EC 2.7.1.-
   ATP + fructoselysine -> ADP + Fructoselysine 6-phosphate  (cytosol)

Flavone and flavonol biosynthesis
1. beta-D-glucuronoside glucuronosohydrolase, EC 3.2.1.31
   H2O + Luteolin 7-O-[beta-D-glucuronosyl-(1->2)-beta-D-glucuronide]-4'-O-beta-D- glucuronide -> Glucuronate + Luteolin 7-O-beta-D-diglucuronide  (cytosol)

Retinol metabolism
1. retinol: NADP+ oxidoreductase, EC 1.1.1.-, 1.1.1.300
   NADPH + H+ + Retinal -> NADP + Retinol  (cytosol)
2. rxn11894, EC 1.1.1.-
   NADP + 9-cis-Retinol <-> NADPH + H+ + 9-cis-Retinal  (cytosol)

Drug metabolism - cytochrome P450
1. Monoethylglycinexylidide amidohydrolase, EC 3.1.1.1
   H2O + Monoethylglycinexylidide <-> H+ + 2,6-DMA + N-Ethylglycine  (cytosol)

sulfide oxidation III (persulfide dioxygenase)
1. S-sulfanylglutathione:oxygen oxidoreductase, EC 1.13.11.18
   H2O + O2 + S-Sulfanylglutathione -> GSH + Sulfite  (cytosol)

ketogluconate metabolism
1. 2-dehydro-L-idonate:NADP+ 5-oxidoreductase, EC 1.1.1.274
   NADP + L-Sorbosonate <-> NADPH + H+ + 2,5-diketo-D-gluconate  (cytosol)

ATP biosynthesis
1. ATP synthase (four protons for one ATP) (periplasm), EC 3.6.3.14, 7.1.2.2
   ADP [cytosol] + Phosphate [cytosol] + 4 H+ [extracellularC] -> H2O [cytosol] + ATP [cytosol] + 3 H+ [cytosol]

L-leucine degradation I
1. 4-Methyl-2-oxopentanoate:NAD+ oxidoreductase, EC 1.2.1.25
   ADP + Phosphate + Isovaleryl-CoA -> ATP + CoA + Isovaleric acid  (cytosol)